Vitamin B12 metabolism in Clostridium jeddahtimonense CL 2
Subsystem of AGORA2 Clostridium jeddahtimonense CL 2, a genome-scale metabolic model of Clostridium jeddahtimonense CL 2, version 2.01. It holds 15 reactions and 10 genes.

- ATP + Cobinamide + H+ <=> Adenosyl cobinamide + triphosphate(5-) in the cytosol. Cobinamide adenyltransferase (EC 2.5.1.17), encoded by Clostridium_jeddahtimonense_CL_2.RAST.CDS.2399.
- Adenosyl cobinamide + ATP => Adenosyl cobinamide phosphate + ADP + H+ in the cytosol. Adenosyl cobinamide kinase (EC 2.7.1.156), encoded by Clostridium_jeddahtimonense_CL_2.RAST.CDS.2525.
- Adenosyl cobinamide phosphate + GTP + H+ => Adenosine-GDP-cobinamide + Diphosphate in the cytosol. Adenosyl cobinamide phosphate guanyltransferase (EC 2.7.1.156), encoded by Clostridium_jeddahtimonense_CL_2.RAST.CDS.2525.
- Adenosine-GDP-cobinamide + N1-(alpha-D-ribosyl)-5,6-dimethylbenzimidazole => Adenosylcobalamin + GMP + H+ in the cytosol. Adenosylcobalamin 5-phosphate synthase (EC 3.1.3.73), encoded by Clostridium_jeddahtimonense_CL_2.RAST.CDS.2524.
- Adenosyl cobinamide + GTP => Adenosyl cobinamide phosphate + GDP + H+ in the cytosol. Adenosyl cobinamide kinase (GTP) (EC 2.7.1.156), encoded by Clostridium_jeddahtimonense_CL_2.RAST.CDS.2525.
- 2 Cob(I)alamin + H+ + NAD+ <=> 2 Cob(II)alamin + NADH in the cytosol. NADH cobIIalamin oxidoreductase (EC 1.16.1.4), encoded by Clostridium_jeddahtimonense_CL_2.RAST.CDS.1943 or Clostridium_jeddahtimonense_CL_2.RAST.CDS.3698.
- 2 S-Adenosyl-L-methionine + Coproporphyrinogen III => 2 CO2 + 2 5-Deoxyadenosine + 2 L-methionine + Protoporphyrinogen IX in the cytosol. Oxygen Independent coproporphyrinogen-III oxidase (EC 1.3.99.22), no gene assigned.
- ATP + Cob(I)yrinate a,c diamide + H+ => Adenosyl cobyrinate diamide + triphosphate(5-) in the cytosol. cob(I)yrinic acid a,c-diamide adenosyltransferase (EC 2.5.1.17), encoded by Clostridium_jeddahtimonense_CL_2.RAST.CDS.2399.
- Adenosyl cobyrinate diamide + 4 ATP + 4 L-glutamine + 4 H2O => adenosyl-cobyric acid + 4 ADP + 4 L-glutamate + 4 H+ + 4 phosphate in the cytosol. adenosylcobyric acid synthase (glutamine-hydrolysing) (EC 6.3.5.10), encoded by Clostridium_jeddahtimonense_CL_2.RAST.CDS.2523.
- adenosyl-cobyric acid + 1-Aminopropan-2-ol + ATP => Adenosyl cobinamide + ADP + H+ + phosphate in the cytosol. adenosylcobinamide-phosphate synthase (EC 6.3.1.10), encoded by Clostridium_jeddahtimonense_CL_2.RAST.CDS.2522.
- adenosyl-cobyric acid + D-1-Aminopropan-2-ol O-phosphate + ATP => Adenosyl cobinamide phosphate + ADP + H+ + phosphate in the cytosol. adenosylcobinamide-phosphate synthase (EC 6.3.1.10), encoded by Clostridium_jeddahtimonense_CL_2.RAST.CDS.2522.
- N1-(5-Phospho-alpha-D-ribosyl)-5,6-dimethylbenzimidazole + H2O => phosphate + N1-(alpha-D-ribosyl)-5,6-dimethylbenzimidazole in the cytosol. alpha-ribazole 5-phosphate phosphatase (EC 3.1.3.-), no gene assigned.
- H+ + L-Threonine O-3-phosphate => D-1-Aminopropan-2-ol O-phosphate + CO2 in the cytosol. threonine-phosphate decarboxylase (EC 4.1.1.81), encoded by Clostridium_jeddahtimonense_CL_2.RAST.CDS.2521.
- S-Adenosyl-L-methionine + Uroporphyrinogen III <=> S-Adenosyl-L-homocysteine + H+ + Precorrin 1 in the cytosol. S adenosyl L methionine uroporphyrinogen III C methyltransferase, encoded by Clostridium_jeddahtimonense_CL_2.RAST.CDS.855 or Clostridium_jeddahtimonense_CL_2.RAST.CDS.731.
- S-Adenosyl-L-methionine + Precorrin 1 <=> S-Adenosyl-L-homocysteine + dihydrosirohydrochlorin in the cytosol. S adenosyl L methionine precorrin 1 C methyltransferase, encoded by Clostridium_jeddahtimonense_CL_2.RAST.CDS.731 or Clostridium_jeddahtimonense_CL_2.RAST.CDS.855.

Genes: Clostridium_jeddahtimonense_CL_2.RAST.CDS.2525, Clostridium_jeddahtimonense_CL_2.RAST.CDS.2522, Clostridium_jeddahtimonense_CL_2.RAST.CDS.2523, Clostridium_jeddahtimonense_CL_2.RAST.CDS.2524, Clostridium_jeddahtimonense_CL_2.RAST.CDS.2399, Clostridium_jeddahtimonense_CL_2.RAST.CDS.1943, Clostridium_jeddahtimonense_CL_2.RAST.CDS.3698, Clostridium_jeddahtimonense_CL_2.RAST.CDS.731, Clostridium_jeddahtimonense_CL_2.RAST.CDS.855, Clostridium_jeddahtimonense_CL_2.RAST.CDS.2521